One carbon pool by folate in an organism or community that the file does not name
Subsystem of SRR9220114.asm1 (Gibbons-Lab/2021_microbiome_course_data), a genome-scale metabolic model of an organism or community that the file does not name. It holds 3 reactions and 5 genes.
The model file names no subsystems; reactions are grouped by the subsystem or pathway that their identifiers have in BiGG, VMH, KEGG or MetaCyc, so a group may be only a fragment of its pathway.

1. Dihydrofolate reductase (NAD+), EC 1.5.1.3
   7,8-Dihydrofolate + H+ + NADH => NAD+ + 5,6,7,8-Tetrahydrofolate  (cytosol)
   Genes: k141_311_47 or k141_342_63
   KEGG R00936; MetaNetX MNXR97402

2. Glycine cleavage complex, EC 2.1.2.10
   S Aminomethyldihydrolipoylprotein CH6NS2X + 5,6,7,8-Tetrahydrofolate => Dihydrolipolprotein H2S2X + 5,10-Methylenetetrahydrofolate + Ammonium  (cytosol)
   Genes: k141_145_21 or (k141_145_21 and k141_145_22)
   KEGG R04125; MetaNetX MNXR100068

3. FGFT_1
   N1-(5-Phospho-D-ribosyl)glycinamide + H2O + 5,10-Methenyltetrahydrofolate => N2-Formyl-N1-(5-phospho-D-ribosyl)glycinamide + 2 H+ + 5,6,7,8-Tetrahydrofolate  (cytosol)
   Genes: k141_147_43

Genes: k141_311_47, k141_342_63, k141_147_43, k141_145_21, k141_145_22